Membrane Lipid Metabolism in Escherichia coli str. K-12 substr. MG1655
Subsystem of iEco1339_MG1655 (laurashub/BMI206IndividualProject), a genome-scale metabolic model of Escherichia coli str. K-12 substr. MG1655. It holds 46 reactions and 23 genes.

1. acyl-CoA dehydrogenase (octadecanoyl-CoA), EC 1.3.99.3
   FAD + Stearoyl-CoA (n-C18:0CoA) <=> FADH2 + trans-Octadec-2-enoyl-CoA  (cytosol)
   Genes: (fadE [b0221]) or (aidB [b4187]) or (ydiO [b1695])

2. 3-hydroxyacyl-CoA dehydratase (3-hydroxyoctadecanoyl-CoA), EC 4.2.1.17
   (S)-3-Hydroxyoctadecanoyl-CoA <=> H2O + trans-Octadec-2-enoyl-CoA  (cytosol)
   Genes: (fadB [b3846]) or (fadJ [b2341])

3. acyl-CoA hydratase
   CoA + cis-dihydrodiol derivative of phenylacetyl-CoA + 2 H2O => Acetyl-CoA + 3 H+ + 3-hydroxyadipyl-CoA  (cytosol)
   Genes: (paaG [b1394]) or (paaZ [b1387])

4. acetyl-CoA C-acetyltransferase, EC 2.3.1.9
   2 Acetyl-CoA <=> Acetoacetyl-CoA + CoA  (cytosol)
   Genes: atoB [b2224]

5. 3-ketoacyl-CoA thiolase, EC 2.3.1.16
   Acetoacetyl-CoA + CoA => 2 Acetyl-CoA  (cytosol)
   Genes: (fadA [b3845]) or (fadI [b2342])

6. acetyl-CoA carboxylase, EC 6.4.1.2
   Acetyl-CoA + ATP + Bicarbonate => ADP + H+ + Malonyl-CoA + Phosphate  (cytosol)
   Genes: accA [b0185] and accD [b2316] and accB [b3255] and accC [b3256]

7. Malonyl-CoA-ACP transacylase, EC 2.3.1.39
   acyl carrier protein + Malonyl-CoA <=> CoA + Malonyl-(acyl-carrier protein)  (cytosol)
   Genes: fabD [b1092] and acpP [b1094]

8. beta-ketoacyl-ACP synthase, EC 2.3.1.41
   Acetyl-ACP + H+ + Malonyl-(acyl-carrier protein) => acyl carrier protein + Acetoacetyl-ACP + CO2  (cytosol)
   Genes: (fabB [b2323]) or (fabF [b1095])

9. Acetyl-CoA ACP transacylase, EC 2.3.1.38
   Acetyl-CoA + acyl carrier protein <=> Acetyl-ACP + CoA  (cytosol)
   Genes: fabH [b1091] and acpP [b1094]

10. beta-ketoacyl-ACP synthase (2)
   Acetyl-CoA + H+ + Malonyl-(acyl-carrier protein) => Acetoacetyl-ACP + CO2 + CoA  (cytosol)
   Genes: fabH [b1091]

11. Malonyl-ACP decarboxylase
   H+ + Malonyl-(acyl-carrier protein) => Acetyl-ACP + CO2  (cytosol)
   Genes: fabB [b2323]

12. 3-hydroxybutyryl-CoA dehydrogenase
   3-hydroxyadipyl-CoA => 2 H+ + beta-ketoadipyl-CoA  (cytosol)
   Genes: (paaF [b1393]) or (paaH [b1395])

13. 3-hydroxyacyl-CoA dehydratase (3-hydroxybutanoyl-CoA), EC 4.2.1.17
   (S)-3-Hydroxybutanoyl-CoA <=> Crotonoyl-CoA + H2O  (cytosol)
   Genes: (fadB [b3846]) or (fadJ [b2341])

14. acyl-CoA dehydrogenase (butanoyl-CoA), EC 1.3.99.2
   Butanoyl-CoA + FAD <=> Crotonoyl-CoA + FADH2  (cytosol)
   Genes: (fadE [b0221]) or (aidB [b4187]) or (ydiO [b1695])

15. 3-hydroxyacyl-CoA dehydratase (3-hydroxyhexanoyl-CoA), EC 4.2.1.17
   (S)-3-Hydroxyhexanoyl-CoA <=> H2O + trans-Hex-2-enoyl-CoA  (cytosol)
   Genes: (fadB [b3846]) or (fadJ [b2341])

16. acyl-CoA dehydrogenase (hexanoyl-CoA), EC 1.3.99.3
   FAD + Hexanoyl-CoA (n-C6:0CoA) <=> FADH2 + trans-Hex-2-enoyl-CoA  (cytosol)
   Genes: (fadE [b0221]) or (aidB [b4187]) or (ydiO [b1695])

17. 3-hydroxyacyl-CoA dehydratase (3-hydroxyoctanoyl-CoA), EC 4.2.1.17
   (S)-3-Hydroxyoctanoyl-CoA <=> H2O + trans-Oct-2-enoyl-CoA  (cytosol)
   Genes: (fadB [b3846]) or (fadJ [b2341])

18. acyl-CoA dehydrogenase (octanoyl-CoA), EC 1.3.99.3
   FAD + Octanoyl-CoA (n-C8:0CoA) <=> FADH2 + trans-Oct-2-enoyl-CoA  (cytosol)
   Genes: (fadE [b0221]) or (aidB [b4187]) or (ydiO [b1695])

19. 3-hydroxyacyl-CoA dehydratase (3-hydroxydecanoyl-CoA), EC 4.2.1.17
   (S)-3-Hydroxydecanoyl-CoA <=> trans-Dec-2-enoyl-CoA + H2O  (cytosol)
   Genes: (fadB [b3846]) or (fadJ [b2341])

20. 2,4-dienoyl-CoA reductase, NADH and FMN-linked
   trans-Dec-2-enoyl-CoA + H+ + NADPH <=> Decanoyl-CoA (n-C10:0CoA) + NADP+  (cytosol)
   Genes: fadH [b3081]

21. acyl-CoA dehydrogenase (decanoyl-CoA), EC 1.3.99.3
   Decanoyl-CoA (n-C10:0CoA) + FAD <=> trans-Dec-2-enoyl-CoA + FADH2  (cytosol)
   Genes: (fadE [b0221]) or (aidB [b4187]) or (ydiO [b1695])

22. 3-hydroxyacyl-CoA dehydratase (3-hydroxydodecanoyl-CoA), EC 4.2.1.17
   (S)-3-Hydroxydodecanoyl-CoA <=> trans-Dodec-2-enoyl-CoA + H2O  (cytosol)
   Genes: (fadB [b3846]) or (fadJ [b2341])

23. acyl-CoA dehydrogenase (dodecanoyl-CoA), EC 1.3.99.3
   Dodecanoyl-CoA (n-C12:0CoA) + FAD <=> trans-Dodec-2-enoyl-CoA + FADH2  (cytosol)
   Genes: (fadE [b0221]) or (aidB [b4187]) or (ydiO [b1695])

24. 3-hydroxyacyl-CoA dehydratase (3-hydroxytetradecanoyl-CoA), EC 4.2.1.17
   (S)-3-Hydroxytetradecanoyl-CoA <=> H2O + trans-Tetradec-2-enoyl-CoA  (cytosol)
   Genes: (fadB [b3846]) or (fadJ [b2341])

25. acyl-CoA dehydrogenase (tetradecanoyl-CoA), EC 1.3.99.3
   FAD + Tetradecanoyl-CoA (n-C14:0CoA) <=> FADH2 + trans-Tetradec-2-enoyl-CoA  (cytosol)
   Genes: (fadE [b0221]) or (aidB [b4187]) or (ydiO [b1695])

26. 3-hydroxyacyl-CoA dehydratase (3-hydroxyhexadecanoyl-CoA), EC 4.2.1.17
   (S)-3-Hydroxyhexadecanoyl-CoA <=> H2O + trans-Hexadec-2-enoyl-CoA  (cytosol)
   Genes: (fadB [b3846]) or (fadJ [b2341])

27. acyl-CoA dehydrogenase (hexadecanoyl-CoA), EC 1.3.99.3
   FAD + Palmitoyl-CoA (n-C16:0CoA) <=> FADH2 + trans-Hexadec-2-enoyl-CoA  (cytosol)
   Genes: (fadE [b0221]) or (aidB [b4187]) or (ydiO [b1695])

28. glucosyltransferase IV (LPS core synthesis)
   Phosphate [cytosol] + Sucrose [periplasm] => D-Fructose [cytosol] + D-Glucose 1-phosphate [cytosol]
   Genes: ycjM [b1309]

29. 3-hydroxyacyl-CoA dehydrogenase (acetoacetyl-CoA), EC 1.1.1.35
   (S)-3-Hydroxybutanoyl-CoA + NAD+ => Acetoacetyl-CoA + H+ + NADH  (cytosol)
   Genes: (fadB [b3846]) or (fadJ [b2341])

30. 3-hydroxyacyl-CoA dehydrogenase (3-oxohexanoyl-CoA), EC 1.1.1.35
   (S)-3-Hydroxyhexanoyl-CoA + NAD+ => 3-Oxohexanoyl-CoA + H+ + NADH  (cytosol)
   Genes: (fadB [b3846]) or (fadJ [b2341])

31. 3-ketoacyl-CoA thiolase, EC 2.3.1.16
   3-Oxohexanoyl-CoA + CoA => Acetyl-CoA + Butanoyl-CoA  (cytosol)
   Genes: (fadA [b3845]) or (fadI [b2342])

32. 3-hydroxyacyl-CoA dehydrogenase (3-oxooctanoyl-CoA), EC 1.1.1.35
   (S)-3-Hydroxyoctanoyl-CoA + NAD+ => 3-Oxooctanoyl-CoA + H+ + NADH  (cytosol)
   Genes: (fadB [b3846]) or (fadJ [b2341])

33. 3-ketoacyl-CoA thiolase, EC 2.3.1.16
   3-Oxooctanoyl-CoA + CoA => Acetyl-CoA + Hexanoyl-CoA (n-C6:0CoA)  (cytosol)
   Genes: (fadA [b3845]) or (fadI [b2342])

34. 3-hydroxyacyl-CoA dehydrogenase (3-oxodecanoyl-CoA), EC 1.1.1.35
   (S)-3-Hydroxydecanoyl-CoA + NAD+ => 3-Oxodecanoyl-CoA + H+ + NADH  (cytosol)
   Genes: (fadB [b3846]) or (fadJ [b2341])

35. 3-ketoacyl-CoA thiolase, EC 2.3.1.16
   3-Oxodecanoyl-CoA + CoA => Acetyl-CoA + Octanoyl-CoA (n-C8:0CoA)  (cytosol)
   Genes: (fadA [b3845]) or (fadI [b2342])

36. 3-hydroxyacyl-CoA dehydrogenase (3-oxododecanoyl-CoA), EC 1.1.1.35
   (S)-3-Hydroxydodecanoyl-CoA + NAD+ => 3-Oxododecanoyl-CoA + H+ + NADH  (cytosol)
   Genes: (fadB [b3846]) or (fadJ [b2341])

37. 3-ketoacyl-CoA thiolase, EC 2.3.1.16
   3-Oxododecanoyl-CoA + CoA => Acetyl-CoA + Decanoyl-CoA (n-C10:0CoA)  (cytosol)
   Genes: (fadA [b3845]) or (fadI [b2342])

38. 3-hydroxyacyl-CoA dehydrogenase (3-oxotetradecanoyl-CoA), EC 1.1.1.35
   (S)-3-Hydroxytetradecanoyl-CoA + NAD+ => 3-Oxotetradecanoyl-CoA + H+ + NADH  (cytosol)
   Genes: (fadB [b3846]) or (fadJ [b2341])

39. 3-ketoacyl-CoA thiolase, EC 2.3.1.16
   3-Oxotetradecanoyl-CoA + CoA => Acetyl-CoA + Dodecanoyl-CoA (n-C12:0CoA)  (cytosol)
   Genes: (fadA [b3845]) or (fadI [b2342])

40. 3-hydroxyacyl-CoA dehydrogenase (3-oxohexadecanoyl-CoA), EC 1.1.1.35
   (S)-3-Hydroxyhexadecanoyl-CoA + NAD+ => 3-Oxohexadecanoyl-CoA + H+ + NADH  (cytosol)
   Genes: (fadB [b3846]) or (fadJ [b2341])

41. 3-ketoacyl-CoA thiolase, EC 2.3.1.16
   3-Oxohexadecanoyl-CoA + CoA => Acetyl-CoA + Tetradecanoyl-CoA (n-C14:0CoA)  (cytosol)
   Genes: (fadA [b3845]) or (fadI [b2342])

42. 3-hydroxyacyl-CoA dehydrogenase (3-oxooctadecanoyl-CoA), EC 1.1.1.35
   (S)-3-Hydroxyoctadecanoyl-CoA + NAD+ => 3-Oxooctadecanoyl-CoA + H+ + NADH  (cytosol)
   Genes: (fadB [b3846]) or (fadJ [b2341])

43. 3-ketoacyl-CoA thiolase, EC 2.3.1.16
   3-Oxooctadecanoyl-CoA + CoA => Acetyl-CoA + Palmitoyl-CoA (n-C16:0CoA)  (cytosol)
   Genes: (fadA [b3845]) or (fadI [b2342])

44. hexadecenoyl-coa cis-trans isomerization, EC 5.3.3.8
   Hexadecenoyl-CoA (n-C16:1CoA) => trans-Hexadec-2-enoyl-CoA  (cytosol)
   Genes: fadB [b3846]

45. Octadecenoyl-coa cis-trans isomerization, EC 5.3.3.8
   Octadecenoyl-CoA (n-C18:1CoA) => trans-Octadec-2-enoyl-CoA  (cytosol)
   Genes: fadB [b3846]

46. tetradecenoyl-coa cis-trans isomerization, EC 5.3.3.8
   Tetradecenoyl-CoA (n-C14:1CoA) => trans-Tetradec-2-enoyl-CoA  (cytosol)
   Genes: fadB [b3846]